Glutathione metabolism in Saccharomyces cerevisiae S288C
Subsystem of iTO977 (Fxe/biomodels), a genome-scale metabolic model of Saccharomyces cerevisiae S288C. It holds 7 reactions and 10 genes.

- ATP_C10H16N5O13P3 + 5-oxoproline <=> L-glutamate_C5H9NO4 + phosphate_H3O4P in the cytoplasm. 5-oxo-L-proline amidohydrolase (ATP-hydrolysing) (EC 3.5.2.9), encoded by OXP1.
- L-glutamate_C5H9NO4 + L-cysteine_C3H7NO2S + ATP_C10H16N5O13P3 => phosphate_H3O4P + gamma-L-glutamyl-L-cysteine_C8H14N2O5S + ADP_C10H15N5O10P2 in the cytoplasm. Glutamate--cysteine ligase (EC 6.3.2.2), encoded by GSH1.
- glycine_C2H5NO2 + gamma-L-glutamyl-L-cysteine_C8H14N2O5S + ATP_C10H16N5O13P3 => glutathione_C10H17N3O6S + phosphate_H3O4P + ADP_C10H15N5O10P2 in the cytoplasm. Glutathione synthetase (EC 6.3.2.3), encoded by GSH2.
- glutathione_C10H17N3O6S + L-alanine_C3H7NO2 => R-S-alanylglycine_C5H9N2O3SR + L-cysteinylglycine_C5H10N2O3S in the cytoplasm. Gamma-glutamyltransferase (EC 2.3.2.2), encoded by ECM38.
- L-cysteinylglycine_C5H10N2O3S <=> L-cysteine_C3H7NO2S + glycine_C2H5NO2 in the cytoplasm. L-cysteinylglycine dipeptidase, encoded by AAP1 or APE2.
- 2 glutathione_C10H17N3O6S + hydrogen peroxide_H2O2 <=> oxidized glutathione_C20H32N6O12S2 in the cytoplasm. Glutathione peroxidase 1 (EC 1.11.1.9), encoded by (GPX2 or HYR1) or GPX1.
- oxidized glutathione_C20H32N6O12S2 + NADPH_C21H30N7O17P3 => 2 glutathione_C10H17N3O6S + NADP(+)_C21H28N7O17P3 in the cytoplasm. Glutathione reductase (EC 1.8.1.7), encoded by GLR1.